One subsystem of filtered-Reactions.tbl (DriesClose/Validation-PaRMMoSaHN), a genome-scale metabolic model of an organism or community that the file does not name: 3 reactions and 1 gene.

1. putrescine:2-oxoglutarate aminotransferase, EC 2.6.1.82
   2-Oxoglutarate + Putrescine → L-Glutamate + 4-Aminobutanal  (cytosol)
   Genes: EABAIN_04320
   KEGG R01155; MetaNetX MNXR103337

2. 5-Aminopentanoate:2-oxoglutarate aminotransferase, EC 2.6.1.48
   2-Oxoglutarate + 5-Aminopentanoate ⇌ L-Glutamate + 5-Oxopentanoate  (cytosol)
   Genes: EABAIN_04320
   KEGG R02274; MetaNetX MNXR95904

3. rxn05118, EC 2.6.1.82
   4-Aminobutanal ⇌ H2O + 1-Pyrroline  (cytosol)
   Genes: EABAIN_04320
   KEGG R07408; MetaNetX MNXR103470

Subsystem: L-lysine degradation X